Path2Models BMID000000140863: Selenocompound metabolism
Organism: Dichelobacter nodosus (strain VCS1703A)
5 reactions and 4 genes.
The model assigns no subsystems; reactions are grouped by the KEGG pathway of their KEGG reaction, so a group may be only a fragment of its pathway. Arrows are two-way because the pipeline did not curate directions.

- 2 H(+) + 3 H2O + 3 NADP(+) + hydrogen selenide <=> 5 H(+) + selenous acid + 3 NADPH in the intracellular. Hydrogen selenide:NADP+ oxidoreductase (EC 1.8.1.2, 1.8.1.9), encoded by trxB [DNO_1099].
- diphosphate(3-) + AMP + Sem-tRNA(Met) <=> L-selenomethionine + ATP + tRNA(Met) in the intracellular. Selenomethionine:tRNAMet ligase (AMP-forming) (EC 6.1.1.10), encoded by metG [DNO_0934].
- H(+) + L-alanine zwitterion + an oxidized electron acceptor + hydrogen selenide <=> AH2 + L-selenocysteine zwitterion in the intracellular. L-selenocysteine selenide-lyase (L-alanine-forming) (EC 4.4.1.16), encoded by DNO_RS04115 [DNO_0834] or MetaCyc_GHHS_831_MONOMER.
- H2O + Se-methyl-L-selenocysteine zwitterion <=> NH4(+) + pyruvate + methylselenol in the intracellular. Se-methyl-L-selenocysteine methaneselenol-lyase (deaminating; pyruvate-forming) (EC 4.4.1.16), encoded by DNO_RS04115 [DNO_0834].
- 2 H2O + 2 NADP(+) + methylselenol <=> 2 H(+) + Methylselenic acid + 2 NADPH in the intracellular. methaneselenol:NADP+ oxidoreductase (EC 1.8.1.9), encoded by trxB [DNO_1099].

Genes: trxB, metG, DNO_RS04115, MetaCyc_GHHS_831_MONOMER